Biosynthesis of cofactors - Tichowtungia aerotolerans
KEGG pathway taer01240
Organism: Tichowtungia aerotolerans (Prokaryotes > Bacteria > Kiritimatiellota > Tichowtungia)
Genes are placed on KEGG's reference pathway by orthology. The organism may not use every step.
Class: Pathway map

## NAD biosynthesis, aspartate => quinolinate => NAD (module M00115, complete in this genome)
(1) L-Aspartate => Iminoaspartate. L-Aspartate + Oxygen <=> Iminoaspartate + Hydrogen peroxide (R00481, EC 1.4.3.16). Catalysed by L-aspartate oxidase: nadB (GT409_01560).
(2) Iminoaspartate => Quinolinate. Quinolinate + 2 H2O + Orthophosphate <=> Iminoaspartate + Glycerone phosphate (R04292, EC 2.5.1.72). Catalysed by quinolinate synthase: nadA (GT409_09940), nadA (GT409_14185).
(3) Quinolinate => Nicotinate D-ribonucleotide. Nicotinate D-ribonucleotide + Diphosphate + CO2 <=> Quinolinate + 5-Phospho-alpha-D-ribose 1-diphosphate (R03348, EC 2.4.2.19). Catalysed by nicotinate-nucleotide pyrophosphorylase (carboxylating): nadC (GT409_15600).
(4) Nicotinate D-ribonucleotide => Deamino-NAD+. ATP + Nicotinate D-ribonucleotide <=> Diphosphate + Deamino-NAD+ (R03005, EC 2.7.7.18). Catalysed by nicotinate-nucleotide adenylyltransferase: nadD (GT409_11135).
(5) Deamino-NAD+ => NAD+. ATP + Deamino-NAD+ + Ammonia <=> AMP + Diphosphate + NAD+ (R00189, EC 6.3.1.5). Catalysed by NAD+ synthase: GT409_08850, nadE (GT409_10015).

## Pantothenate biosynthesis, valine/L-aspartate => pantothenate (module M00119, complete in this genome)
(1) L-Valine <=> 3-Methyl-2-oxobutanoic acid. L-Valine + 2-Oxoglutarate <=> 3-Methyl-2-oxobutanoic acid + L-Glutamate (R01214, EC 2.6.1.42). Catalysed by branched-chain amino acid aminotransferase: ilvE (GT409_01935), GT409_02935.
(2) 3-Methyl-2-oxobutanoic acid => 2-Dehydropantoate. 5,10-Methylenetetrahydrofolate + 3-Methyl-2-oxobutanoic acid + H2O <=> Tetrahydrofolate + 2-Dehydropantoate (R01226, EC 2.1.2.11). Catalysed by 3-methyl-2-oxobutanoate hydroxymethyltransferase: panB (GT409_11080).
(3) 2-Dehydropantoate => (R)-Pantoate. (R)-Pantoate + NADP+ <=> 2-Dehydropantoate + NADPH + H+ (R02472, EC 1.1.1.169). Catalysed by 2-dehydropantoate 2-reductase: GT409_11290.
(4) New starting compound: L-Aspartate => beta-Alanine. L-Aspartate <=> beta-Alanine + CO2 (R00489, EC 4.1.1.11). Catalysed by aspartate 1-decarboxylase: GT409_12720.
(5) (R)-Pantoate + beta-Alanine => Pantothenate. ATP + (R)-Pantoate + beta-Alanine <=> AMP + Diphosphate + Pantothenate (R02473, EC 6.3.2.1). Catalysed by pantoate--beta-alanine ligase: GT409_11100.

## Coenzyme A biosynthesis, pantothenate => CoA (module M00120, complete in this genome)
(1) Pantothenate => D-4'-Phosphopantothenate. ATP + Pantothenate <=> ADP + D-4'-Phosphopantothenate (R03018, EC 2.7.1.33). Catalysed by type III pantothenate kinase: GT409_15595.
(2) D-4'-Phosphopantothenate => (R)-4'-Phosphopantothenoyl-L-cysteine. CTP + D-4'-Phosphopantothenate + L-Cysteine <=> CMP + Diphosphate + (R)-4'-Phosphopantothenoyl-L-cysteine (R04231, EC 6.3.2.5). Catalysed by phosphopantothenoylcysteine decarboxylase / phosphopantothenate---cysteine ligase: GT409_00165.
(3) (R)-4'-Phosphopantothenoyl-L-cysteine => Pantetheine 4'-phosphate. (R)-4'-Phosphopantothenoyl-L-cysteine <=> Pantetheine 4'-phosphate + CO2 (R03269, EC 4.1.1.36). Catalysed by phosphopantothenoylcysteine decarboxylase: GT409_00160; phosphopantothenoylcysteine decarboxylase / phosphopantothenate---cysteine ligase: GT409_00165.
(4) Pantetheine 4'-phosphate => Dephospho-CoA. ATP + Pantetheine 4'-phosphate <=> Diphosphate + Dephospho-CoA (R03035, EC 2.7.7.3). Catalysed by pantetheine-phosphate adenylyltransferase: coaD (GT409_08985).
(5) Dephospho-CoA => CoA. ATP + Dephospho-CoA <=> ADP + CoA (R00130, EC 2.7.1.24). Catalysed by dephospho-CoA kinase: GT409_01725.

## Lipoic acid biosynthesis, plants and bacteria, octanoyl-ACP => dihydrolipoyl-E2/H (module M00881, complete in this genome)
(1) Octanoyl-[acp] => [Lipoyl-carrier protein E2]-N6-octanoyl-L-lysine. Octanoyl-[acp] + Lipoyl-carrier protein E2 <=> [Lipoyl-carrier protein E2]-N6-octanoyl-L-lysine + Acyl-carrier protein (R12427, EC 2.3.1.181). Catalysed by lipoyl(octanoyl) transferase: lipB (GT409_11115).
(2) [Lipoyl-carrier protein E2]-N6-octanoyl-L-lysine => Enzyme N6-(dihydrolipoyl)lysine. [Lipoyl-carrier protein E2]-N6-octanoyl-L-lysine + [Fe-S] cluster scaffold protein carrying a [4Fe-4S]2+ cluster + 2 S-Adenosyl-L-methionine + 2 Reduced [2Fe-2S] ferredoxin + 8 H+ <=> Enzyme N6-(dihydrolipoyl)lysine + [Fe-S] cluster scaffold protein + 2 Hydrogen sulfide + 4 Fe2+ + 2 L-Methionine + 2 5'-Deoxyadenosine + 2 Oxidized [2Fe-2S] ferredoxin (R12423, EC 2.8.1.8). Catalysed by lipoyl synthase: lipA (GT409_09890), lipA (GT409_12530).
(3) From the substrate of step 1: Octanoyl-[acp] => [Glycine cleavage system H]-N6-octanoyl-L-lysine. Octanoyl-[acp] + Glycine cleavage system H <=> [Glycine cleavage system H]-N6-octanoyl-L-lysine + Acyl-carrier protein (R12428, EC 2.3.1.181). Catalysed by lipoyl(octanoyl) transferase: lipB.
(4) [Glycine cleavage system H]-N6-octanoyl-L-lysine => Dihydrolipoylprotein. [Glycine cleavage system H]-N6-octanoyl-L-lysine + [Fe-S] cluster scaffold protein carrying a [4Fe-4S]2+ cluster + 2 S-Adenosyl-L-methionine + 2 Reduced [2Fe-2S] ferredoxin + 8 H+ <=> Dihydrolipoylprotein + [Fe-S] cluster scaffold protein + 2 Hydrogen sulfide + 4 Fe2+ + 2 L-Methionine + 2 5'-Deoxyadenosine + 2 Oxidized [2Fe-2S] ferredoxin (R12424, EC 2.8.1.8). Catalysed by lipoyl synthase: lipA.

## Heme biosynthesis, archaea, siroheme => heme (module M00847, complete in this genome)
(1) Siroheme => 12,18-Didecarboxysiroheme. Siroheme <=> 12,18-Didecarboxysiroheme + 2 CO2 (R12000, EC 4.1.1.111). Catalysed by siroheme decarboxylase: GT409_03770.
(2) 12,18-Didecarboxysiroheme <=> Fe-coproporphyrin III (R12001). Catalysed by Fe-coproporphyrin III synthase: ahbC (GT409_03780).
(3) Fe-coproporphyrin III => Heme. Fe-coproporphyrin III + 2 S-Adenosyl-L-methionine <=> Heme + 2 CO2 + 2 5'-Deoxyadenosine + 2 L-Methionine (R12002, EC 1.3.98.6). Catalysed by AdoMet-dependent heme synthase: GT409_03775.

## Riboflavin biosynthesis, plants and bacteria, GTP => riboflavin/FMN/FAD (module M00125, partly present)
(1) GTP => 2,5-Diamino-6-(5-phospho-D-ribosylamino)pyrimidin-4(3H)-one. GTP + 4 H2O <=> Formate + 2,5-Diamino-6-(5-phospho-D-ribosylamino)pyrimidin-4(3H)-one + 2 Orthophosphate (R00425, EC 3.5.4.25). Catalysed by 3,4-dihydroxy 2-butanone 4-phosphate synthase / GTP cyclohydrolase II: GT409_12940.
(2) 2,5-Diamino-6-(5-phospho-D-ribosylamino)pyrimidin-4(3H)-one => 5-Amino-6-(5'-phosphoribosylamino)uracil. 2,5-Diamino-6-(5-phospho-D-ribosylamino)pyrimidin-4(3H)-one + H2O <=> 5-Amino-6-(5'-phosphoribosylamino)uracil + Ammonia (R03459, EC 3.5.4.26). Catalysed by diaminohydroxyphosphoribosylaminopyrimidine deaminase / 5-amino-6-(5-phosphoribosylamino)uracil reductase: ribD (GT409_12955).
(3) 5-Amino-6-(5'-phosphoribosylamino)uracil => 5-Amino-6-(5'-phospho-D-ribitylamino)uracil. 5-Amino-6-(5'-phospho-D-ribitylamino)uracil + NADP+ <=> 5-Amino-6-(5'-phosphoribosylamino)uracil + NADPH + H+ (R03458, EC 1.1.1.193). Catalysed by diaminohydroxyphosphoribosylaminopyrimidine deaminase / 5-amino-6-(5-phosphoribosylamino)uracil reductase: ribD.
(4) 5-Amino-6-(5'-phospho-D-ribitylamino)uracil => 5-Amino-6-(1-D-ribitylamino)uracil. Reaction R07280. No gene is listed for this step.
(5) New starting compound: D-Ribulose 5-phosphate => L-3,4-Dihydroxybutan-2-one 4-phosphate. D-Ribulose 5-phosphate <=> L-3,4-Dihydroxybutan-2-one 4-phosphate + Formate (R07281, EC 4.1.99.12). Catalysed by 3,4-dihydroxy 2-butanone 4-phosphate synthase / GTP cyclohydrolase II: GT409_12940.
(6) 5-Amino-6-(1-D-ribitylamino)uracil + L-3,4-Dihydroxybutan-2-one 4-phosphate => 6,7-Dimethyl-8-(D-ribityl)lumazine. 5-Amino-6-(1-D-ribitylamino)uracil + L-3,4-Dihydroxybutan-2-one 4-phosphate <=> 6,7-Dimethyl-8-(D-ribityl)lumazine + 2 H2O + Orthophosphate (R04457, EC 2.5.1.78). Catalysed by 6,7-dimethyl-8-ribityllumazine synthase: GT409_12945.
(7) 6,7-Dimethyl-8-(D-ribityl)lumazine => Riboflavin. 2 6,7-Dimethyl-8-(D-ribityl)lumazine <=> Riboflavin + 5-Amino-6-(1-D-ribitylamino)uracil (R00066, EC 2.5.1.9). Catalysed by riboflavin synthase: GT409_12960.
(8) Riboflavin => FMN. ATP + Riboflavin <=> ADP + FMN (R00549, EC 2.7.1.26). Catalysed by riboflavin kinase / FMN adenylyltransferase: GT409_01715.
(9) FMN => FAD. ATP + FMN <=> Diphosphate + FAD (R00161, EC 2.7.7.2). Catalysed by riboflavin kinase / FMN adenylyltransferase: GT409_01715.

## Thiamine biosynthesis, prokaryotes, AIR (+ DXP/tyrosine) => TMP/TPP (module M00127, partly present)
(1) Sulfur-carrier protein => Adenylyl-[sulfur-carrier protein]. Sulfur-carrier protein + ATP <=> Adenylyl-[sulfur-carrier protein] + Diphosphate (R07459, EC 2.7.7.73). Catalysed by sulfur carrier protein ThiS adenylyltransferase: thiF (GT409_15030).
(2) Adenylyl-[sulfur-carrier protein] => Thiocarboxy-[sulfur-carrier protein]. Reaction R07461. No gene is listed for this step.
(3) New starting compound: L-Tyrosine => Iminoglycine. L-Tyrosine + S-Adenosyl-L-methionine + Reduced acceptor <=> Iminoglycine + 4-Cresol + 5'-Deoxyadenosine + L-Methionine + Acceptor (R10246, EC 4.1.99.19). Catalysed by 2-iminoacetate synthase: thiH (GT409_08540), hydG (GT409_10630).
(4) 1-Deoxy-D-xylulose 5-phosphate + Iminoglycine + Thiocarboxy-[sulfur-carrier protein] => 2-[(2R,5Z)-2-Carboxy-4-methylthiazol-5(2H)-ylidene]ethyl phosphate. 1-Deoxy-D-xylulose 5-phosphate + Iminoglycine + Thiocarboxy-[sulfur-carrier protein] <=> 2-[(2R,5Z)-2-Carboxy-4-methylthiazol-5(2H)-ylidene]ethyl phosphate + Sulfur-carrier protein + 2 H2O (R10247, EC 2.8.1.10). Catalysed by thiazole synthase: GT409_08545.
(5) 2-[(2R,5Z)-2-Carboxy-4-methylthiazol-5(2H)-ylidene]ethyl phosphate => 2-(2-Carboxy-4-methylthiazol-5-yl)ethyl phosphate. Reaction R09977. No gene is listed for this step.
(6) New starting compound: Aminoimidazole ribotide => 4-Amino-2-methyl-5-(phosphooxymethyl)pyrimidine. Aminoimidazole ribotide + S-Adenosyl-L-methionine <=> 4-Amino-2-methyl-5-(phosphooxymethyl)pyrimidine + 5'-Deoxyadenosine + L-Methionine + Formate + CO (R03472, EC 4.1.99.17). Catalysed by phosphomethylpyrimidine synthase: thiC (GT409_12605).
(7) 4-Amino-2-methyl-5-(phosphooxymethyl)pyrimidine => 4-Amino-5-hydroxymethyl-2-methylpyrimidine diphosphate. ATP + 4-Amino-2-methyl-5-(phosphooxymethyl)pyrimidine <=> ADP + 4-Amino-5-hydroxymethyl-2-methylpyrimidine diphosphate (R04509, EC 2.7.4.7). Catalysed by hydroxymethylpyrimidine/phosphomethylpyrimidine kinase: thiD (GT409_13485).
(8) 4-Amino-5-hydroxymethyl-2-methylpyrimidine diphosphate + 2-(2-Carboxy-4-methylthiazol-5-yl)ethyl phosphate => Thiamin monophosphate. 4-Amino-5-hydroxymethyl-2-methylpyrimidine diphosphate + 2-(2-Carboxy-4-methylthiazol-5-yl)ethyl phosphate <=> Thiamin monophosphate + Diphosphate + CO2 (R10712, EC 2.5.1.3). Catalysed by thiamine-phosphate pyrophosphorylase: thiE (GT409_08525).
(9) Thiamin monophosphate => Thiamin diphosphate. ATP + Thiamin monophosphate <=> ADP + Thiamin diphosphate (R00617, EC 2.7.4.16). Catalysed by thiamine-monophosphate kinase: thiL (GT409_07175).

## De novo pyrimidine biosynthesis, glutamine (+ PRPP) => UMP (module M00051, partly present)
(1) L-Glutamine => Carbamoyl phosphate. 2 ATP + L-Glutamine + HCO3- + H2O <=> 2 ADP + Orthophosphate + L-Glutamate + Carbamoyl phosphate (R00575, EC 6.3.5.5). Catalysed by carbamoyl-phosphate synthase large subunit: carB (GT409_09170); carbamoyl-phosphate synthase small subunit: carA (GT409_08655).
(2) Carbamoyl phosphate => N-Carbamoyl-L-aspartate. Carbamoyl phosphate + L-Aspartate <=> Orthophosphate + N-Carbamoyl-L-aspartate (R01397, EC 2.1.3.2). Catalysed by aspartate carbamoyltransferase catalytic subunit: pyrB (GT409_13545).
(3) N-Carbamoyl-L-aspartate => (S)-Dihydroorotate. (S)-Dihydroorotate + H2O <=> N-Carbamoyl-L-aspartate (R01993, EC 3.5.2.3). Catalysed by dihydroorotase: GT409_00475, GT409_02810.
(4) (S)-Dihydroorotate => Orotate. (S)-Dihydroorotate + Fumarate <=> Orotate + Succinate (R01867, EC 1.3.98.1). Catalysed by dihydroorotate dehydrogenase (fumarate): GT409_09410. Alternatively: (S)-Dihydroorotate + NAD+ <=> Orotate + H+ + NADH (R01869, EC 1.3.1.14). Catalysed by dihydroorotate dehydrogenase electron transfer subunit: GT409_09050; dihydroorotate dehydrogenase (NAD+) catalytic subunit: GT409_09055.
(5) Orotate + 5-Phospho-alpha-D-ribose 1-diphosphate => Orotidine 5'-phosphate. Orotidine 5'-phosphate + Diphosphate <=> Orotate + 5-Phospho-alpha-D-ribose 1-diphosphate (R01870, EC 2.4.2.10). Catalysed by orotate phosphoribosyltransferase: GT409_12970.
(6) Orotidine 5'-phosphate => UMP. Orotidine 5'-phosphate <=> UMP + CO2 (R00965, EC 4.1.1.23). Catalysed by orotidine-5'-phosphate decarboxylase: pyrF (GT409_03835).

## Heme biosynthesis, plants and bacteria, glutamate => heme (module M00121, partly present)
(1) L-Glutamate => L-Glutamyl-tRNA(Glu). tRNA(Glu) + L-Glutamate + ATP <=> L-Glutamyl-tRNA(Glu) + Diphosphate + AMP (R05578, EC 6.1.1.17). Catalysed by glutamyl-tRNA synthetase: gltX (GT409_11505).
(2) L-Glutamyl-tRNA(Glu) => (S)-4-Amino-5-oxopentanoate. L-Glutamyl-tRNA(Glu) + NADPH + H+ <=> (S)-4-Amino-5-oxopentanoate + tRNA(Glu) + NADP+ (R04109, EC 1.2.1.70). Catalysed by glutamyl-tRNA reductase: GT409_03765.
(3) (S)-4-Amino-5-oxopentanoate => 5-Aminolevulinate. 5-Aminolevulinate <=> (S)-4-Amino-5-oxopentanoate (R02272, EC 5.4.3.8). Catalysed by glutamate-1-semialdehyde 2,1-aminomutase: hemL (GT409_14760).
(4) 5-Aminolevulinate => Porphobilinogen. 2 5-Aminolevulinate <=> Porphobilinogen + 2 H2O (R00036, EC 4.2.1.24). Catalysed by porphobilinogen synthase: hemB (GT409_03750).
(5) Porphobilinogen => Hydroxymethylbilane. Reaction R00084. No gene is listed for this step.
(6) Hydroxymethylbilane => Uroporphyrinogen III. Hydroxymethylbilane <=> Uroporphyrinogen III + H2O (R03165, EC 4.2.1.75). Catalysed by uroporphyrinogen III methyltransferase / synthase: GT409_03760.
(7) Uroporphyrinogen III => Coproporphyrinogen III. Uroporphyrinogen III <=> Coproporphyrinogen III + 4 CO2 (R03197, EC 4.1.1.37). Catalysed by uroporphyrinogen decarboxylase: GT409_02445, GT409_14940, GT409_15155.
(8) Coproporphyrinogen III => Protoporphyrinogen IX. Reaction R03220 or R06895. No gene is listed for this step.
(9) Protoporphyrinogen IX => Protoporphyrin. Reaction R03222 or R09489 or R12605. No gene is listed for this step.
(10) Protoporphyrin => Heme. Reaction R00310. No gene is listed for this step.

## Pimeloyl-ACP biosynthesis, BioC-BioH pathway, malonyl-ACP => pimeloyl-ACP (module M00572, partly present)
(1) Malonyl-[acyl-carrier protein] => Malonyl-[acp] methyl ester. Reaction R09543. No gene is listed for this step.
(2) Malonyl-[acp] methyl ester => 3-Ketoglutaryl-[acp] methyl ester. Malonyl-[acp] methyl ester + Malonyl-[acyl-carrier protein] <=> 3-Ketoglutaryl-[acp] methyl ester + CO2 + Acyl-carrier protein (R10115, EC 2.3.1.179). Catalysed by 3-oxoacyl-[acyl-carrier-protein] synthase II: fabF (GT409_01200), GT409_09345.
(3) 3-Ketoglutaryl-[acp] methyl ester => 3-Hydroxyglutaryl-[acp] methyl ester. 3-Ketoglutaryl-[acp] methyl ester + NADPH + H+ <=> 3-Hydroxyglutaryl-[acp] methyl ester + NADP+ (R10116, EC 1.1.1.100). Catalysed by 3-oxoacyl-[acyl-carrier protein] reductase: fabG (GT409_01210), GT409_11510.
(4) 3-Hydroxyglutaryl-[acp] methyl ester => Enoylglutaryl-[acp] methyl ester. 3-Hydroxyglutaryl-[acp] methyl ester <=> Enoylglutaryl-[acp] methyl ester + H2O (R10117, EC 4.2.1.59). Catalysed by 3-hydroxyacyl-[acyl-carrier-protein] dehydratase: fabZ (GT409_05285).
(5) Enoylglutaryl-[acp] methyl ester => Glutaryl-[acp] methyl ester. Reaction R10118. No gene is listed for this step.
(6) Glutaryl-[acp] methyl ester => 3-Ketopimeloyl-[acp] methyl ester. Glutaryl-[acp] methyl ester + Malonyl-[acyl-carrier protein] <=> 3-Ketopimeloyl-[acp] methyl ester + CO2 + Acyl-carrier protein (R10119, EC 2.3.1.179). Catalysed by 3-oxoacyl-[acyl-carrier-protein] synthase II: fabF, GT409_09345.
(7) 3-Ketopimeloyl-[acp] methyl ester => 3-Hydroxypimeloyl-[acp] methyl ester. 3-Ketopimeloyl-[acp] methyl ester + NADPH + H+ <=> 3-Hydroxypimeloyl-[acp] methyl ester + NADP+ (R10120, EC 1.1.1.100). Catalysed by 3-oxoacyl-[acyl-carrier protein] reductase: fabG, GT409_11510.
(8) 3-Hydroxypimeloyl-[acp] methyl ester => Enoylpimeloyl-[acp] methyl ester. 3-Hydroxypimeloyl-[acp] methyl ester <=> Enoylpimeloyl-[acp] methyl ester + H2O (R10121, EC 4.2.1.59). Catalysed by 3-hydroxyacyl-[acyl-carrier-protein] dehydratase: fabZ.
(9) Enoylpimeloyl-[acp] methyl ester => Pimeloyl-[acyl-carrier protein] methyl ester. Reaction R10122. No gene is listed for this step.
(10) Pimeloyl-[acyl-carrier protein] methyl ester => Pimeloyl-[acyl-carrier protein]. Reaction R09725. No gene is listed for this step.

## Pyridoxal phosphate biosynthesis, erythrose-4P => pyridoxal-P (module M00124, partly present)
(1) D-Erythrose 4-phosphate <=> 4-Phospho-D-erythronate. Reaction R01825. No gene is listed for this step.
(2) 4-Phospho-D-erythronate <=> 2-Oxo-3-hydroxy-4-phosphobutanoate. 4-Phospho-D-erythronate + NAD+ <=> 2-Oxo-3-hydroxy-4-phosphobutanoate + NADH + H+ (R04210, EC 1.1.1.290). Catalysed by erythronate-4-phosphate dehydrogenase: GT409_07245.
(3) 2-Oxo-3-hydroxy-4-phosphobutanoate <=> O-Phospho-4-hydroxy-L-threonine. O-Phospho-4-hydroxy-L-threonine + 2-Oxoglutarate <=> 2-Oxo-3-hydroxy-4-phosphobutanoate + L-Glutamate (R05085, EC 2.6.1.52). Catalysed by phosphoserine aminotransferase: serC (GT409_08690).
(4) O-Phospho-4-hydroxy-L-threonine => 2-Amino-3-oxo-4-phosphonooxybutyrate. Reaction R05681. No gene is listed for this step.
(5) 2-Amino-3-oxo-4-phosphonooxybutyrate => 3-Amino-2-oxopropyl phosphate. Reaction R07406. No gene is listed for this step.
(6) 3-Amino-2-oxopropyl phosphate => Pyridoxine phosphate. 3-Amino-2-oxopropyl phosphate + 1-Deoxy-D-xylulose 5-phosphate <=> Pyridoxine phosphate + Orthophosphate + 2 H2O (R05838, EC 2.6.99.2). Catalysed by pyridoxine 5-phosphate synthase: GT409_07050.
(7) Pyridoxine phosphate => Pyridoxal phosphate. Pyridoxine phosphate + Oxygen <=> Hydrogen peroxide + Pyridoxal phosphate (R00278, EC 1.4.3.5). Catalysed by pyridoxamine 5'-phosphate oxidase: pdxH (GT409_00425).

## Adenine ribonucleotide biosynthesis, IMP => ADP,ATP (module M00049, partly present)
(1) IMP => N6-(1,2-Dicarboxyethyl)-AMP. GTP + IMP + L-Aspartate <=> GDP + Orthophosphate + N6-(1,2-Dicarboxyethyl)-AMP (R01135, EC 6.3.4.4). Catalysed by adenylosuccinate synthase: GT409_12455.
(2) N6-(1,2-Dicarboxyethyl)-AMP => AMP. N6-(1,2-Dicarboxyethyl)-AMP <=> Fumarate + AMP (R01083, EC 4.3.2.2). Catalysed by adenylosuccinate lyase: purB (GT409_09985).
(3) AMP => ADP. ATP + AMP <=> 2 ADP (R00127, EC 2.7.4.3). Catalysed by adenylate kinase: GT409_01800.
(4) ADP => ATP. Reaction R00331. No gene is listed for this step.

## Pyrimidine ribonucleotide biosynthesis, UMP => UDP/UTP,CDP/CTP (module M00052, partly present)
(1) UMP <=> UDP. ATP + UMP <=> ADP + UDP (R00158, EC 2.7.4.22). Catalysed by uridylate kinase: GT409_00150.
(2) UDP <=> UTP. Reaction R00156. No gene is listed for this step.
(3) UTP => CTP. ATP + UTP + Ammonia <=> ADP + Orthophosphate + CTP (R00571, EC 6.3.4.2). Catalysed by CTP synthase: GT409_09405. Alternatively: ATP + UTP + L-Glutamine + H2O <=> ADP + Orthophosphate + CTP + L-Glutamate (R00573, EC 6.3.4.2). Catalysed by CTP synthase: GT409_09405.
(4) CTP <=> CDP. Reaction R00570. No gene is listed for this step.

## C1-unit interconversion, prokaryotes (module M00140, partly present)
(1) Tetrahydrofolate => 5,10-Methylenetetrahydrofolate. 5,10-Methylenetetrahydrofolate + Glycine + H2O <=> Tetrahydrofolate + L-Serine (R00945, EC 2.1.2.1). Catalysed by glycine hydroxymethyltransferase: rpiB (GT409_03820).
(2) 5,10-Methylenetetrahydrofolate <=> 5,10-Methenyltetrahydrofolate. 5,10-Methylenetetrahydrofolate + NADP+ <=> 5,10-Methenyltetrahydrofolate + NADPH (R01220, EC 1.5.1.5). Catalysed by methylenetetrahydrofolate dehydrogenase (NADP+) / methenyltetrahydrofolate cyclohydrolase: folD (GT409_00120).
(3) 5,10-Methenyltetrahydrofolate <=> 10-Formyltetrahydrofolate. 5,10-Methenyltetrahydrofolate + H2O <=> 10-Formyltetrahydrofolate + H+ (R01655, EC 3.5.4.9). Catalysed by methylenetetrahydrofolate dehydrogenase (NADP+) / methenyltetrahydrofolate cyclohydrolase: folD.
(4) 10-Formyltetrahydrofolate => Tetrahydrofolate. Reaction R00943. No gene is listed for this step.

## Further reactions
- Uroporphyrinogen III => Precorrin 2. 2 S-Adenosyl-L-methionine + Uroporphyrinogen III <=> 2 S-Adenosyl-L-homocysteine + Precorrin 2 (R03194, EC 2.1.1.107). Catalysed by uroporphyrinogen III methyltransferase / synthase: GT409_03760.
- 1,4-Dihydroxy-2-naphthoate + all-trans-Polyprenyl diphosphate => Demethylmenaquinol. all-trans-Polyprenyl diphosphate + 1,4-Dihydroxy-2-naphthoate <=> Demethylmenaquinol + Diphosphate + CO2 (R10757, EC 2.5.1.74). Catalysed by 1,4-dihydroxy-2-naphthoate polyprenyltransferase: menA (GT409_00015).
- D-Fructose 6-phosphate => D-Mannose 6-phosphate. D-Mannose 6-phosphate <=> D-Fructose 6-phosphate (R00772, EC 5.3.1.8). Catalysed by mannose-6-phosphate isomerase: GT409_00135.
- 6-(Hydroxymethyl)-7,8-dihydropterin => Dihydropteroate. 6-(Hydroxymethyl)-7,8-dihydropterin + 4-Aminobenzoate <=> Dihydropteroate + H2O (R03066, EC 2.5.1.15). Catalysed by dihydropteroate synthase: folP (GT409_03925).
- 6-Hydroxymethyl-7,8-dihydropterin diphosphate => Dihydropteroate. 6-Hydroxymethyl-7,8-dihydropterin diphosphate + 4-Aminobenzoate <=> Diphosphate + Dihydropteroate (R03067, EC 2.5.1.15). Catalysed by dihydropteroate synthase: folP.
- Dihydropteroate => Dihydrofolate. ATP + Dihydropteroate + L-Glutamate <=> ADP + Orthophosphate + Dihydrofolate (R02237, EC 6.3.2.12, 6.3.2.17). Catalysed by dihydrofolate synthase / folylpolyglutamate synthase: GT409_15215.
- Dihydrofolate <=> Tetrahydrofolate. Tetrahydrofolate + NAD+ <=> Dihydrofolate + NADH + H+ (R00936, EC 1.5.1.3). Catalysed by dihydrofolate reductase: GT409_10010.
- Dihydrofolate <=> Tetrahydrofolate. Tetrahydrofolate + NADP+ <=> Dihydrofolate + NADPH + H+ (R00939, EC 1.5.1.3). Catalysed by dihydrofolate reductase: GT409_10010.
- UDP-glucose => UDP-glucuronate. UDP-glucose + H2O + 2 NAD+ <=> UDP-glucuronate + 2 NADH + 2 H+ (R00286, EC 1.1.1.22). Catalysed by UDPglucose 6-dehydrogenase: GT409_01735.
- Thiamin monophosphate => Thiamine. Thiamin monophosphate + H2O <=> Thiamine + Orthophosphate (R02135, EC 3.1.3.1). Catalysed by alkaline phosphatase: GT409_12175.
- Dethiobiotin => Biotin. Dethiobiotin + Sulfur donor + 2 S-Adenosyl-L-methionine + 2 e- + 2 H+ <=> Biotin + 2 L-Methionine + 2 5'-Deoxyadenosine (R01078, EC 2.8.1.6). Catalysed by biotin synthase: hydE (GT409_10625).
- (2R)-3-Sulfolactate => 3-Sulfopyruvate. (2R)-3-Sulfolactate + NAD+ <=> 3-Sulfopyruvate + NADH + H+ (R07136, EC 1.1.1.337). Catalysed by L-2-hydroxycarboxylate dehydrogenase (NAD+): GT409_05910.
- 7,8-Dihydroneopterin 3'-triphosphate => 7,8-Dihydroneopterin. 7,8-Dihydroneopterin 3'-triphosphate + 3 H2O <=> 7,8-Dihydroneopterin + 3 Orthophosphate (R04620, EC 3.1.3.1). Catalysed by alkaline phosphatase: GT409_12175.
- Chorismate => 4-Amino-4-deoxychorismate. Chorismate + L-Glutamine <=> 4-Amino-4-deoxychorismate + L-Glutamate (R01716, EC 2.6.1.85). Catalysed by para-aminobenzoate synthetase / 4-amino-4-deoxychorismate lyase: pabB (GT409_02385).
- 4-Amino-4-deoxychorismate => 4-Aminobenzoate. 4-Amino-4-deoxychorismate <=> 4-Aminobenzoate + Pyruvate (R05553, EC 4.1.3.38). Catalysed by para-aminobenzoate synthetase / 4-amino-4-deoxychorismate lyase: pabB.
- GTP => 7,8-Dihydroneopterin 3'-triphosphate. GTP + H2O <=> 7,8-Dihydroneopterin 3'-triphosphate + Formate (R00424, EC 3.5.4.16). Catalysed by GTP cyclohydrolase IA: folE (GT409_14325).
- 7,8-Dihydroneopterin 3'-triphosphate => 6-Pyruvoyltetrahydropterin. 7,8-Dihydroneopterin 3'-triphosphate <=> 6-Pyruvoyltetrahydropterin + Triphosphate (R04286, EC 4.2.3.12). Catalysed by 6-pyruvoyltetrahydropterin/6-carboxytetrahydropterin synthase: queD (GT409_10755).
- 4-Methyl-5-(2-phosphooxyethyl)thiazole + 4-Amino-5-hydroxymethyl-2-methylpyrimidine diphosphate => Thiamin monophosphate. 4-Amino-5-hydroxymethyl-2-methylpyrimidine diphosphate + 4-Methyl-5-(2-phosphooxyethyl)thiazole <=> Diphosphate + Thiamin monophosphate (R03223, EC 2.5.1.3). Catalysed by thiamine-phosphate pyrophosphorylase: thiE.
- NAD+ => NADP+. ATP + NAD+ <=> ADP + NADP+ (R00104, EC 2.7.1.23). Catalysed by NAD+ kinase: GT409_00460.
- 6-Hydroxymethyl-7,8-dihydropterin diphosphate => N-[(7,8-Dihydropterin-6-yl)methyl]-4-(beta-D-ribofuranosyl)aniline 5'-phosphate. 6-Hydroxymethyl-7,8-dihydropterin diphosphate + 4-(beta-D-Ribofuranosyl)aniline 5'-phosphate <=> N-[(7,8-Dihydropterin-6-yl)methyl]-4-(beta-D-ribofuranosyl)aniline 5'-phosphate + Diphosphate (R10339, EC 2.5.1.105). Catalysed by 7,8-dihydropterin-6-yl-methyl-4-(beta-D-ribofuranosyl)aminobenzene 5'-phosphate synthase: GT409_08310.
- Dihydrofolate <=> Folate. Dihydrofolate + NAD+ <=> Folate + NADH + H+ (R02235, EC 1.5.1.3). Catalysed by dihydrofolate reductase: GT409_10010.
- Folate => Tetrahydrofolate. Tetrahydrofolate + 2 NAD+ <=> Folate + 2 NADH + 2 H+ (R00937, EC 1.5.1.3). Catalysed by dihydrofolate reductase: GT409_10010.
- Tetrahydrofolate <=> THF-L-glutamate. ATP + Tetrahydrofolate + L-Glutamate <=> ADP + Orthophosphate + THF-L-glutamate (R00942, EC 6.3.2.17). Catalysed by dihydrofolate synthase / folylpolyglutamate synthase: GT409_15215.
- Folate => Tetrahydrofolate. Tetrahydrofolate + 2 NADP+ <=> Folate + 2 NADPH + 2 H+ (R00940, EC 1.5.1.3). Catalysed by dihydrofolate reductase: GT409_10010.
- Dihydrofolate <=> Folate. Dihydrofolate + NADP+ <=> Folate + NADPH + H+ (R02236, EC 1.5.1.3). Catalysed by dihydrofolate reductase: GT409_10010.
- UDP-glucuronate <=> UDP-D-galacturonate (R01385, EC 5.1.3.6). Catalysed by UDP-glucuronate 4-epimerase: GT409_12200.
- 4-Amino-5-hydroxymethyl-2-methylpyrimidine => 4-Amino-2-methyl-5-(phosphooxymethyl)pyrimidine. ATP + 4-Amino-5-hydroxymethyl-2-methylpyrimidine <=> ADP + 4-Amino-2-methyl-5-(phosphooxymethyl)pyrimidine (R03471, EC 2.7.1.49). Catalysed by hydroxymethylpyrimidine/phosphomethylpyrimidine kinase: thiD.
- Enzyme N6-(dihydrolipoyl)lysine <=> Enzyme N6-(lipoyl)lysine. Enzyme N6-(dihydrolipoyl)lysine + NAD+ <=> Enzyme N6-(lipoyl)lysine + NADH + H+ (R07618, EC 1.8.1.4). Catalysed by dihydrolipoyl dehydrogenase: lpdA (GT409_11005).
- L-Methionine => S-Adenosyl-L-methionine. Orthophosphate + Diphosphate + S-Adenosyl-L-methionine <=> ATP + L-Methionine + H2O (R00177, EC 2.5.1.6). Catalysed by S-adenosylmethionine synthetase: GT409_12670.
- L-Cysteine => [Enzyme]-S-sulfanylcysteine. [Enzyme]-cysteine + L-Cysteine <=> [Enzyme]-S-sulfanylcysteine + L-Alanine (R07460, EC 2.8.1.7). Catalysed by cysteine desulfurase: nifS (GT409_14175).
- Octanoic acid => [Lipoyl-carrier protein E2]-N6-octanoyl-L-lysine. ATP + Octanoic acid + Lipoyl-carrier protein E2 <=> [Lipoyl-carrier protein E2]-N6-octanoyl-L-lysine + AMP + Diphosphate (R12429, EC 6.3.1.20). Catalysed by lipoate---protein ligase: GT409_02295.
- 7,8-Dihydrobiopterin => Tetrahydrobiopterin. Tetrahydrobiopterin + NADP+ <=> 7,8-Dihydrobiopterin + NADPH + H+ (R11765, EC 1.5.1.3). Catalysed by dihydrofolate reductase: GT409_10010.
- THF-polyglutamate <=> THF-polyglutamate. ATP + THF-polyglutamate(n) + L-Glutamate <=> ADP + Orthophosphate + THF-polyglutamate(n+1) (R04241, EC 6.3.2.17). Catalysed by dihydrofolate synthase / folylpolyglutamate synthase: GT409_15215.

## Other genes on the map
- folK (GT409_11070): 2-amino-4-hydroxy-6-hydroxymethyldihydropteridine diphosphokinase [K00950; EC 2.7.6.3]

## Modules complete in this genome
- NAD biosynthesis, aspartate => quinolinate => NAD (M00115)
- Pantothenate biosynthesis, valine/L-aspartate => pantothenate (M00119)
- Coenzyme A biosynthesis, pantothenate => CoA (M00120)
- Heme biosynthesis, archaea, siroheme => heme (M00847)
- Lipoic acid biosynthesis, plants and bacteria, octanoyl-ACP => dihydrolipoyl-E2/H (M00881)
